One subsystem of AGORA2 Lactobacillus iners LactinV 09V1 c, a genome-scale metabolic model of Lactobacillus iners LactinV 09V1 c, version 2.01: 6 reactions and 11 genes.
Reactions are grouped by the subsystem they have in other AGORA2 strains.

1. diaminohydroxyphosphoribosylaminopyrimidine deaminase, EC 3.5.4.26
   2,5-Diamino-6-hydroxy-4-(5-phosphoribosylamino)-pyrimidine + H2O + H+ => 5-Amino-6-(5-phosphoribosylamino)uracil + Ammonium  (cytoplasm)
   Genes: guaD or HMPREF9213_RS02180

2. Ferroxidase, EC 1.16.3.1
   4 Fe2+ + 4 H+ + O2 => 4 Fe3+ + 2 H2O  (cytoplasm)
   Genes: HMPREF9213_RS01765

3. GTP diphosphokinase, EC 2.7.6.5
   ATP + GTP => AMP + Guanosine 3-diphosphate 5-triphosphate + H+  (cytoplasm)
   Genes: HMPREF9213_RS03720 or HMPREF9213_RS03725 or HMPREF9213_RS01180 or WP_006731636.1 or WP_006731258.1

4. Riboflavin Kinase, EC 2.7.1.26
   ATP + Riboflavin => ADP + FMN + H+  (cytoplasm)
   Genes: 879299.3.8_17_19.peg

5. FMN Adenylyltransferase, EC 2.7.7.2
   ATP + FMN + H+ => FAD + Diphosphate  (cytoplasm)
   Genes: 879299.3.8_17_19.peg

6. FMN reductase, EC 1.5.1.29
   FMN + H+ + NADH => Reduced FMN + NAD+  (cytoplasm)
   Genes: WP_006731518.1 or G6Z82_RS00460

Genes: guaD, HMPREF9213_RS02180, HMPREF9213_RS01765, 879299.3.8_17_19.peg, WP_006731518.1, G6Z82_RS00460, HMPREF9213_RS03720, HMPREF9213_RS03725, HMPREF9213_RS01180, WP_006731636.1, WP_006731258.1

Subsystem: Vitamin B2 metabolism